# Bacterial secretion system - Mannheimia haemolytica D153
KEGG pathway mhae03070
Organism: Mannheimia haemolytica D153 (Prokaryotes > Bacteria > other Gammaproteobacteria > Mannheimia)
Derived from the reference map by orthology, which does not show that the pathway is active here.
Class: Environmental Information Processing > Membrane transport

[Genes]
F382_07400: hemolysin D [K11003]
F382_07395: peptidase C39 [K11004]
secD (F382_11680): preprotein translocase subunit SecD [K03072]
F382_11675: preprotein translocase subunit SecF [K03074]
F382_08800: preprotein translocase subunit SecE [K03073]
F382_13235: preprotein translocase subunit SecG [K03075]
secY (F382_07010): preprotein translocase subunit SecY [K03076]
F382_11685: preprotein translocase subunit YajC [K03210]
F382_08735: membrane protein insertase [K03217]
F382_03365: preprotein translocase subunit SecA [K03070; EC 7.4.2.8]
F382_04750: cell division protein FtsY [K03110]
F382_05895: preprotein translocase subunit SecB [K03071]
F382_07310: signal recognition particle protein Srp54 [K03106; EC 3.6.5.4]
tatA (F382_06140): preprotein translocase subunit TatA [K03116]
F382_06135: preprotein translocase subunit TatB [K03117]
F382_06130: preprotein translocase subunit TatC [K03118]
